Geraniol degradation in Propionibacterium propionicum (strain F0230a)
Subsystem of Path2Models BMID000000142675, a genome-scale metabolic model of Propionibacterium propionicum (strain F0230a). It holds 1 reaction and 1 gene.
The model assigns no subsystems; reactions are grouped by the KEGG pathway of their KEGG reaction, so a group may be only a fragment of its pathway. Arrows are two-way because the pipeline did not curate directions.

1. 3-hydroxy-5-methylhex-4-enoyl-CoA hydro-lyase (MNXR17832_i), EC 4.2.1.-, 4.2.1.17
   H2O + (2E)-5-methylhexa-2,4-dienoyl-CoA <-> 3-hydroxy-5-methylhex-4-enoyl-CoA  (intracellular)
   Genes: HMPREF9154_3171